Cell wall biosynthesis in Mycobacterium abscessus 5S 0921
Subsystem of AGORA2 Mycobacterium abscessus 5S 0921, a genome-scale metabolic model of Mycobacterium abscessus 5S 0921, version 2.01. It holds 56 reactions and 21 genes.
Reactions are grouped by the subsystem they have in other AGORA2 strains.

- N-Acetyl-beta-D-mannosaminyl-1,4-N-acetyl-D- glucosaminyldiphosphoundecaprenol + 45 CDPglycerol <=> 45 CMP + 45 H+ + Prenol-45n teichoic acid in the cytoplasm. CDP-glycerol polyglycerophosphate glycerophosphotransferase, no gene assigned.
- 45 D-alanine + 45 ATP + Prenol-45n teichoic acid => 45 AMP + 45 H2O + 45 Diphosphate + Prenol-45n teichoic acid-alanine substituted in the cytoplasm. D-alanine-polyphosphoribitol ligase, no gene assigned.
- Peptidoglycan polymer (n-1 subunits) + Prenol-45n teichoic acid-alanine substituted <=> glycerol teichoic acid (n=45), linked, D-ala substituted + Undecaprenyl phosphate in the cytoplasm. Teichoic acid D-alanine substituted export, no gene assigned.
- UDP-N-acetyl-alpha-D-glucosamine(2-) + Undecaprenyl phosphate => UMP + Undecaprenyl diphospho N-acetyl-glucosamine in the cytoplasm. UDP-N-acetylglucosamine:undecaprenylphosphate N-acetylglucosamine -1-phosphate transferase (EC 2.7.8.33), encoded by HK06_RS20055.
- H2O + 30 UDP-N-acetyl-D-galactosamine(2-) + 30 UDPglucose <=> minor teichoic acid (acetylgalactosamine glucose phosphate, n=30) + 30 UDP + 30 UMP in the cytoplasm. Minor teichoic acid synthesis (n=30), no gene assigned.
- UDP-N-acetylmuramoyl-L-alanyl-gamma-D-glutamyl-L-lysyl-D-alanyl-D-alanine + Undecaprenyl phosphate => Undecaprenyl-diphospho-N-acetylmuramoyl-L-alanyl-gamma-D-glutamyl-L-lysyl-D-alanyl-D-alanine + UMP in the cytoplasm. phospho-N-acetylmuramoyl-pentapeptide-transferase (gamma-glutamate) (EC 2.7.8.13), encoded by HK06_RS17580.
- Undecaprenyl-diphospho-N-acetylmuramoyl-L-alanyl-gamma-D-glutamyl-L-lysyl-D-alanyl-D-alanine + UDP-N-acetyl-alpha-D-glucosamine(2-) => H+ + Undecaprenyl-diphospho-N-acetylmuramoyl-(N-acetylglucosamine)-L-alanyl-gamma-D-glutamyl-L-lysyl-D-alanyl-D-alanine + UDP in the cytoplasm. UDP-N-acetylglucosamine-N-acetylmuramyl-(pentapeptide)pyrophosphoryl-undecaprenol N-acetylglucosamine transferase (EC 2.4.1.227), encoded by HK06_RS17565.
- ATP + Ammonium + Undecaprenyl-diphospho-N-acetylmuramoyl-(N-acetylglucosamine)-L-alanyl-gamma-D-glutamyl-L-lysyl-D-alanyl-D-alanine => ADP + H+ + phosphate + Undecaprenyl-diphospho-N-acetylmuramoyl-(N-acetylglucosamine)-L-alanyl-D-isoglutaminyl-L-lysyl-D-alanyl-D-alanine in the cytoplasm. glutamine synthetase (uaaGgla) (EC 6.3.1.2), encoded by HK06_RS18015 or HK06_RS17930.
- Undecaprenyl phosphate + UDP-N-acetylmuramoyl-L-alanyl-D-glutamyl-meso-2,6-diaminopimeloyl-D-alanyl-D-alanine => Undecaprenyl-diphospho-N-acetylmuramoyl-L-alanyl-D-glutamyl-meso-2,6-diaminopimeloyl-D-alanyl-D-alanine + UMP in the cytoplasm. phospho-N-acetylmuramoyl-pentapeptide-transferase (meso-2,6-diaminopimelate) (EC 2.7.8.13), encoded by HK06_RS17580.
- UDP-N-acetyl-alpha-D-glucosamine(2-) + Undecaprenyl-diphospho-N-acetylmuramoyl-L-alanyl-D-glutamyl-meso-2,6-diaminopimeloyl-D-alanyl-D-alanine => H+ + Undecaprenyl-diphospho-N-acetylmuramoyl-(N-acetylglucosamine)-L-ala-D-glu-meso-2,6-diaminopimeloyl-D-ala-D-ala + UDP in the cytoplasm. UDP-N-acetylglucosamine-N-acetylmuramyl-(pentapeptide)pyrophosphoryl-undecaprenol N-acetylglucosamine transferase (EC 2.4.1.227), encoded by HK06_RS17565.
- ATP + Ammonium + Undecaprenyl-diphospho-N-acetylmuramoyl-(N-acetylglucosamine)-L-ala-D-glu-meso-2,6-diaminopimeloyl-D-ala-D-ala => ADP + H+ + phosphate + Undecaprenyl-diphospho-N-acetylmuramoyl-(N-acetylglucosamine)-L-alanyl-D-glutaminyl-meso-2,6-diaminopimeloyl-D-alanyl-D-alanine in the cytoplasm. glutamine synthetase (uaagmda) (EC 6.3.1.2), encoded by HK06_RS18015 or HK06_RS17930.
- Peptidoglycan polymer (n-1 subunits) + H+ + Undecaprenyl-diphospho-N-acetylmuramoyl-(N-acetylglucosamine)-L-ala-D-glu-meso-2,6-diaminopimeloyl-D-ala-D-ala => Peptidoglycan polymer (n subunits) + CO2 + Undecaprenyl diphosphate in the cytoplasm. Peptidoglycan subunit synthesis, encoded by HK06_RS23985 or HK06_RS00900.
- H2O + Undecaprenyl diphosphate => H+ + phosphate + Undecaprenyl phosphate in the cytoplasm. undecaprenyl-diphosphatase (EC 3.6.1.27), encoded by HK06_RS17360.
- Peptidoglycan polymer (n-1 subunits) + Prenol-45n teichoic acid-glucose substituted <=> glycerol teichoic acid (n=45), linked, glucose substituted + Undecaprenyl phosphate in the cytoplasm. Teichoic acid glucose substituted export, no gene assigned.
- Peptidoglycan polymer (n-1 subunits) + Prenol-45n teichoic acid <=> glycerol teichoic acid (n=45), linked, unsubstituted + Undecaprenyl phosphate in the cytoplasm. Teichoic acid unsubstituted export, no gene assigned.
- Prenol-45n teichoic acid + 45 UDPglucose <=> 45 H+ + Prenol-45n teichoic acid-glucose substituted + 45 UDP in the cytoplasm. Polyglycerol-phosphate alpha-glucosyltransferase, encoded by HK06_RS17715.
- Ethanolamine => Acetaldehyde + Ammonium in the cytoplasm. Ethanolamine ammonia-lyase (EC 4.3.1.7), encoded by HK06_RS13915 or HK06_RS05960 or HK06_RS05965 or HK06_RS13920.
- Acetyl-CoA + D-Glucosamine 1-phosphate => N-Acetyl-D-glucosamine 1-phosphate + CoA + H+ in the cytoplasm. glucosamine-1-phosphate N-acetyltransferase (EC 2.3.1.157), encoded by 1001732.3.799_5_4.peg.
- ATP + Ammonium + Undecaprenyl-diphospho-N-acetylmuramoyl-(N-acetylglucosamine)-L-alanyl-D-glutamyl-L-lysyl-D-alanyl-D-alanine => ADP + H+ + phosphate + Undecaprenyl-diphospho-N-acetylmuramoyl-(N-acetylglucosamine)-L-alanyl-D-glutaminyl-L-lysyl-D-alanyl-D-alanine in the cytoplasm. glutamine synthetase (uaaAgld) (EC 6.3.1.2), encoded by HK06_RS17930 or HK06_RS18015.
- 1,2-Diisoheptadecanoyl-sn-glycerol + UDPglucose <=> H+ + Monoglucosyl-1,2 diisoheptadecanoylglycerol + UDP in the cytoplasm. isoheptadecanoyl-UDP-glucosyltransferase (monoglucosyl), no gene assigned.
- Monoglucosyl-1,2 diisoheptadecanoylglycerol + UDPglucose <=> Diglucosyl-1,2 diisoheptadecanoylglycerol + H+ + UDP in the cytoplasm. isoheptadecanoyl-UDP-glucosyltransferase (diglucosyl), no gene assigned.
- 24 CDPglycerol + Diglucosyl-1,2 diisoheptadecanoylglycerol <=> 24 CMP + 24 H+ + Isoheptadecanoyllipoteichoic acid (n=24), linked, unsubstituted in the cytoplasm. isoheptadecanoyl-lipoteichoic acid synthesis (n=24), linked, unsubstituted (EC 2.7.8.12), no gene assigned.
- Isoheptadecanoyllipoteichoic acid (n=24), linked, unsubstituted + 24 UDPglucose <=> 24 H+ + Isoheptadecanoyllipoteichoic acid (n=24), linked, glucose substituted + 24 UDP in the cytoplasm. Isoheptadecanoyl-lipoteichoic acid synthesis n=24 linked glucose substituted, encoded by HK06_RS17715.
- 24 D-alanine + 24 ATP + Isoheptadecanoyllipoteichoic acid (n=24), linked, unsubstituted => 24 AMP + 24 H2O + Isoheptadecanoyllipoteichoic acid (n=24), linked, D-alanine substituted + 24 Diphosphate in the cytoplasm. Isoheptadecanoyl-lipoteichoic acid synthesis n=24 unlinked D-alanine substituted, no gene assigned.
- Isoheptadecanoyllipoteichoic acid (n=24), linked, unsubstituted + 24 UDP-N-acetyl-alpha-D-glucosamine(2-) <=> 24 H+ + Isoheptadecanoyllipoteichoic acid (n=24), linked, N-acetyl-D-glucosamine + 24 UDP in the cytoplasm. isoheptadecanoyl-lipoteichoic acid synthesis (n=24), linked, N-acetylglucosamine substituted (EC 2.7.8.-), encoded by HK06_RS20055.
- D-Glucosamine 1-phosphate <=> D-Glucosamine 6-phosphate in the cytoplasm. phosphoglucosamine mutase (EC 5.4.2.10), encoded by 1001732.3.3909_3.peg.
- 1,2-Diacyl-sn-glycerol (dioctadecanoyl, n-C18:0) + UDPglucose => H+ + Monoglucosyl-1,2 distearoylglycerol + UDP in the cytoplasm. Stearoyl-UDP-glucosyltransferase monoglucosyl, no gene assigned.
- Monoglucosyl-1,2 distearoylglycerol + UDPglucose => Diglucosyl-1,2 distearoylglycerol + H+ + UDP in the cytoplasm. Stearoyl-UDP-glucosyltransferase diglucosyl, no gene assigned.
- 24 CDPglycerol + Diglucosyl-1,2 distearoylglycerol <=> 24 CMP + 24 H+ + Stearoyllipoteichoic acid (n=24), linked, unsubstituted in the cytoplasm. stearoyl-lipoteichoic acid synthesis (n=24), linked, unsubstituted (EC 2.7.8.12), no gene assigned.
- Stearoyllipoteichoic acid (n=24), linked, unsubstituted + 24 UDPglucose <=> 24 H+ + Stearoyllipoteichoic acid (n=24), linked, glucose substituted + 24 UDP in the cytoplasm. Stearoyl-lipoteichoic acsd synthesis n=24 linked glucose substituted, encoded by HK06_RS17715.
- 24 D-alanine + 24 ATP + Stearoyllipoteichoic acid (n=24), linked, unsubstituted => 24 AMP + 24 H2O + 24 Diphosphate + Stearoyllipoteichoic acid (n=24), linked, D-alanine substituted in the cytoplasm. Stearoyl-lipoteichoic acid synthesis n=24 unlinked D-alanine substituted, no gene assigned.
- Stearoyllipoteichoic acid (n=24), linked, unsubstituted + 24 UDP-N-acetyl-alpha-D-glucosamine(2-) <=> 24 H+ + Stearoyllipoteichoic acid (n=24), linked, N-acetyl-D-glucosamine + 24 UDP in the cytoplasm. stearoyl-lipoteichoic acid synthesis (n=24), linked, N-acetylglucosamine substituted (EC 2.7.8.-), encoded by HK06_RS20055.
- dTDP-4-dehydro-6-deoxy-alpha-D-glucose(2-) => dTDP-4-dehydro-6-deoxy-L-mannose(2-) in the cytoplasm. DTDP-4-Dehydrorhamnose 3, 5-Epimerase (EC 5.1.3.13), encoded by HK06_RS06195.
- 24 CDPglycerol + Diglucosyl-1,2 dianteisoheptadecanoylglycerol <=> Anteisoheptadecanoyllipoteichoic acid (n=24), linked, unsubstituted + 24 CMP + 24 H+ in the cytoplasm. anteisoheptadecanoyl-lipoteichoic acid synthesis (n=24), linked, unsubstituted (EC 2.7.8.12), no gene assigned.
- Anteisoheptadecanoyllipoteichoic acid (n=24), linked, unsubstituted + 24 UDPglucose <=> Anteisoheptadecanoyllipoteichoic acid (n=24), linked, glucose substituted + 24 H+ + 24 UDP in the cytoplasm. Anteisoheptadecanoyl-lipoteichoic acid synthesis n=24 linked glucose substituted, encoded by HK06_RS17715.
- Anteisoheptadecanoyllipoteichoic acid (n=24), linked, unsubstituted + 24 D-alanine + 24 ATP => Anteisoheptadecanoyllipoteichoic acid (n=24), linked, D-alanine substituted + 24 AMP + 24 H2O + 24 Diphosphate in the cytoplasm. Anteisoheptadecanoyl-lipoteichoic acid synthesis n=24 unlinked D-alanine substituted, no gene assigned.
- Anteisoheptadecanoyllipoteichoic acid (n=24), linked, unsubstituted + 24 UDP-N-acetyl-alpha-D-glucosamine(2-) <=> Anteisoheptadecanoyllipoteichoic acid (n=24), linked, N-acetyl-D-glucosamine + 24 H+ + 24 UDP in the cytoplasm. anteisoheptadecanoyl-lipoteichoic acid synthesis (n=24), linked, N-acetylglucosamine substituted (EC 2.7.8.-), encoded by HK06_RS20055.
- Myristoyllipoteichoic acid (n=24), linked, unsubstituted + 24 UDPglucose <=> 24 H+ + Myristoyllipoteichoic acid (n=24), linked, glucose substituted + 24 UDP in the cytoplasm. Myristoyl-lipoteichoic acid synthesis n=24 linked glucose substituted, encoded by HK06_RS17715.
- Palmitoyllipoteichoic acid (n=24), linked, unsubstituted + 24 UDPglucose <=> 24 H+ + Palmitoyllipoteichoic acid (n=24), linked, glucose substituted + 24 UDP in the cytoplasm. Palmitoyl-lipoteichoic acid synthesis n=24 linked glucose substituted, encoded by HK06_RS17715.
- Anteisopentadecanoyllipoteichoic acid (n=24), linked, unsubstituted + 24 UDPglucose <=> Anteisopentadecanoyllipoteichoic acid (n=24), linked, glucose substituted + 24 H+ + 24 UDP in the cytoplasm. Anteisopentadecanoyl-lipoteichoic acid synthesis n=24 linked glucose substituted, encoded by HK06_RS17715.
- Isotetradecanoyllipoteichoic acid (n=24), linked, unsubstituted + 24 UDPglucose <=> 24 H+ + Isotetradecanoyllipoteichoic acid (n=24), linked, glucose substituted + 24 UDP in the cytoplasm. Isotetradecanoyl-lipoteichoic acid synthesis n=24 linked glucose substituted, encoded by HK06_RS17715.
- Isopentadecanoyllipoteichoic acid (n=24), linked, unsubstituted + 24 UDPglucose <=> 24 H+ + Isopentadecanoyllipoteichoic acid (n=24), linked, glucose substituted + 24 UDP in the cytoplasm. Isopentadecanoyl-lipoteichoic acid synthesis n=24 linked glucose substituted, encoded by HK06_RS17715.
- Isohexadecanoyllipoteichoic acid (n=24), linked, unsubstituted + 24 UDPglucose <=> 24 H+ + Isohexadecanoyllipoteichoic acid (n=24), linked, glucose substituted + 24 UDP in the cytoplasm. Isohexadecanoyl-lipoteichoic acid synthesis n=24 linked glucose substituted, encoded by HK06_RS17715.
- Myristoyllipoteichoic acid (n=24), linked, unsubstituted + 24 UDP-N-acetyl-alpha-D-glucosamine(2-) <=> 24 H+ + Myristoyllipoteichoic acid (n=24), linked, N-acetyl-D-glucosamine + 24 UDP in the cytoplasm. myristoyl-lipoteichoic acid synthesis (n=24), linked, N-acetylglucosamine substituted (EC 2.7.8.-), encoded by HK06_RS20055.
- Palmitoyllipoteichoic acid (n=24), linked, unsubstituted + 24 UDP-N-acetyl-alpha-D-glucosamine(2-) <=> 24 H+ + Palmitoyllipoteichoic acid (n=24), linked, N-acetyl-D-glucosamine + 24 UDP in the cytoplasm. palmitoyl-lipoteichoic acid synthesis (n=24), linked, N-acetylglucosamine substituted (EC 2.7.8.-), encoded by HK06_RS20055.
- Anteisopentadecanoyllipoteichoic acid (n=24), linked, unsubstituted + 24 UDP-N-acetyl-alpha-D-glucosamine(2-) <=> Anteisopentadecanoyllipoteichoic acid (n=24), linked, N-acetyl-D-glucosamine + 24 H+ + 24 UDP in the cytoplasm. anteisopentadecanoyl-lipoteichoic acid synthesis (n=24), linked, N-acetylglucosamine substituted (EC 2.7.8.-), encoded by HK06_RS20055.
- Isotetradecanoyllipoteichoic acid (n=24), linked, unsubstituted + 24 UDP-N-acetyl-alpha-D-glucosamine(2-) <=> 24 H+ + Isotetradecanoyllipoteichoic acid (n=24), linked, N-acetyl-D-glucosamine + 24 UDP in the cytoplasm. isotetradecanoyl-lipoteichoic acid synthesis (n=24), linked, N-acetylglucosamine substituted (EC 2.7.8.-), encoded by HK06_RS20055.
- Isopentadecanoyllipoteichoic acid (n=24), linked, unsubstituted + 24 UDP-N-acetyl-alpha-D-glucosamine(2-) <=> 24 H+ + Isopentadecanoyllipoteichoic acid (n=24), linked, N-acetyl-D-glucosamine + 24 UDP in the cytoplasm. isopentadecanoyl-lipoteichoic acid synthesis (n=24), linked, N-acetylglucosamine substituted (EC 2.7.8.-), encoded by HK06_RS20055.
- Isohexadecanoyllipoteichoic acid (n=24), linked, unsubstituted + 24 UDP-N-acetyl-alpha-D-glucosamine(2-) <=> 24 H+ + Isohexadecanoyllipoteichoic acid (n=24), linked, N-acetyl-D-glucosamine + 24 UDP in the cytoplasm. isohexadecanoyl-lipoteichoic acid synthesis (n=24), linked, N-acetylglucosamine substituted (EC 2.7.8.-), encoded by HK06_RS20055.
- H+ + NADPH + UDP-N-acetyl-3-O-(1-carboxyvinyl)-D-glucosamine => NADP+ + UDP-N-acetylmuramate in the cytoplasm. UDP-N-acetylenolpyruvoylglucosamine reductase (EC 1.1.1.158), encoded by HK06_RS27180.
- L-alanine + ATP + UDP-N-acetylmuramate => ADP + H+ + phosphate + UDP-N-acetylmuramoyl-L-alanine in the cytoplasm. UDP-N-acetylmuramoyl-L-alanine synthetase (EC 6.3.2.8), encoded by HK06_RS17560.
- ATP + D-Glutamate + UDP-N-acetylmuramoyl-L-alanine => ADP + H+ + phosphate + UDP-N-acetylmuramoyl-L-alanyl-D-glutamate in the cytoplasm. UDP-N-acetylmuramoyl-L-alanyl-D-glutamate synthetase (EC 6.3.2.9), encoded by HK06_RS17575.
- meso-2,6-Diaminoheptanedioate + ATP + UDP-N-acetylmuramoyl-L-alanyl-D-glutamate => ADP + H+ + phosphate + UDP-N-acetylmuramoyl-L-alanyl-D-gamma-glutamyl-meso-2,6-diaminopimelate in the cytoplasm. UDP-N-acetylmuramoyl-L-alanyl-D-glutamyl-meso-2,6-diaminopimelate synthetase (EC 6.3.2.13), encoded by HK06_RS17590.
- D-Alanyl-D-alanine + ATP + UDP-N-acetylmuramoyl-L-alanyl-D-gamma-glutamyl-meso-2,6-diaminopimelate => ADP + H+ + phosphate + UDP-N-acetylmuramoyl-L-alanyl-D-glutamyl-meso-2,6-diaminopimeloyl-D-alanyl-D-alanine in the cytoplasm. UDP-N-acetylmuramoyl-L-alanyl-D-glutamyl-meso-2,6-diaminopimeloyl-D-alanyl-D-alanine synthetase (EC 6.3.2.15), no gene assigned.
- Farnesyl diphosphate + 8 Isopentenyl diphosphate => 8 Diphosphate + Undecaprenyl diphosphate in the cytoplasm. Undecaprenyl diphosphate synthase (EC 2.5.1.31), no gene assigned.
- 2-Octaprenyl-6-methoxy-1,4-benzoquinone + S-Adenosyl-L-methionine => 2-Octaprenyl-3-methyl-6-methoxy-1,4-benzoquinone + S-Adenosyl-L-homocysteine + H+ in the cytoplasm. URFGTT (EC 2.1.1.-), encoded by 1001732.3.4094_13.peg.